Amino acid metabolism: Lysine biosynthesis/Lysine degradation in an organism or community that the file does not name
Subsystem of iRJ1321_auto (svooss/iSO1949_N_oceanica-GEM), a genome-scale metabolic model of an organism or community that the file does not name. It holds 12 reactions and 19 genes.

- Pyruvate + L-Aspartate 4-semialdehyde -> 2 H2O + H+ + (S)-2,3-dihydrodipicolinate in the cytoplasm. dihydrodipicolinate synthase (EC 4.3.3.7), encoded by Naga_100082g5.
- H+ + Reduced nicotinamide adenine dinucleotide phosphate + (S)-2,3-dihydrodipicolinate -> NADP+ + delta1-Piperidine-2,6-dicarboxylate in the cytoplasm. 4-hydroxy-tetrahydrodipicolinate reductase (EC 1.17.1.8), encoded by Naga_100225g7.
- L-Glutamate + H2O + H+ + delta1-Piperidine-2,6-dicarboxylate <-> 2-Oxoglutarate + LL-2,6-Diaminoheptanedioate in the cytoplasm. ll-diaminopimelate aminotransferase (EC 2.6.1.83), encoded by Naga_100144g10.
- 2-Oxoglutarate + N-Succinyl-LL-2,6-diaminoheptanedioate <-> L-Glutamate + N-Succinyl-2-L-amino-6-oxoheptanedioate in the cytoplasm. succinyldiaminopimelate transaminase (EC 2.6.1.17), encoded by Naga_100874g1.
- H+ + meso-2,6-Diaminoheptanedioate -> CO2 + L-Lysine in the cytoplasm. diaminopimelate decarboxylase (EC 4.1.1.20), encoded by Naga_100187g10 or Naga_100007g92.
- H2O + NADP+ + L-2-Aminoadipate 6-semialdehyde -> 2 H+ + Reduced nicotinamide adenine dinucleotide phosphate + L-2-Aminoadipate in the cytoplasm. l-aminoadipate-semialdehyde dehydrogenase (EC 1.2.1.31), encoded by Naga_100035g43 or Naga_103117g1 or Naga_102909g1 or Naga_102381g1 or Naga_102303g1 or Naga_101811g1 or Naga_101380g1 or Naga_100022g68.
- 2 H2O + NADP+ + (S)-2,3,4,5-Tetrahydropyridine-2-carboxylate -> H+ + Reduced nicotinamide adenine dinucleotide phosphate + L-2-Aminoadipate in the cytoplasm. l-aminoadipate-semialdehyde dehydrogenase (EC 1.2.1.31), encoded by Naga_100035g43 or Naga_103117g1 or Naga_102909g1 or Naga_102381g1 or Naga_102303g1 or Naga_101811g1 or Naga_101380g1 or Naga_100022g68.
- 2 H2O + NAD+ + (S)-2,3,4,5-Tetrahydropyridine-2-carboxylate -> H+ + Reduced nicotinamide adenine dinucleotide + L-2-Aminoadipate in the cytoplasm. L-aminoadipate-semialdehyde dehydrogenase (EC 1.2.1.31), encoded by Naga_100022g68 or Naga_101380g1 or Naga_101811g1 or Naga_102303g1 or Naga_102381g1 or Naga_102909g1 or Naga_103117g1 or Naga_100035g43.
- H2O + NAD+ + Saccharopine -> 2-Oxoglutarate + H+ + Reduced nicotinamide adenine dinucleotide + L-Lysine in the cytoplasm. saccharopine dehydrogenase (nad+, l-lysine-forming) (EC 1.5.1.7), encoded by Naga_100097g18.
- H2O + Homo-cis-aconitate -> 3-Carboxy-2-hydroxyadipate in the cytoplasm. homoaconitate hydratase (EC 4.2.1.36), encoded by Naga_100145g3.
- 2 H2O + NAD+ + L-1-Pyrroline-5-carboxylate -> L-Glutamate + H+ + Reduced nicotinamide adenine dinucleotide in the cytoplasm. DELTA1-piperideine-2-carboxylate reductase (EC 1.5.1.21), encoded by Naga_102301g1 or Naga_100963g2.
- 2-Oxoglutarate + Oxygen + 4-Trimethylammoniobutanoate -> CO2 + Succinate + L-Carnitine in the mitochondrion. gamma-butyrobetaine dioxygenase (EC 1.14.11.1), encoded by Naga_100325g5.

Genes: Naga_100144g10, Naga_100874g1, Naga_100082g5, Naga_100187g10, Naga_100007g92, Naga_100035g43, Naga_103117g1, Naga_102909g1, Naga_102381g1, Naga_102303g1, Naga_101811g1, Naga_101380g1, Naga_100022g68, Naga_100097g18, Naga_100145g3, Naga_102301g1, Naga_100963g2, Naga_100225g7, Naga_100325g5